methyl ketone biosynthesis (engineered) in an organism or community that the file does not name
Subsystem of Clostridium_sp_M62 (aitorres2/Analysis-of-Metabolic-Interactions-in-a-Synthetic-Consortium-Including-Butyrogenic-Gut-Microbes), a genome-scale metabolic model of an organism or community that the file does not name. It holds 25 reactions and 3 genes.

1. (S)-3-Hydroxybutanoyl-CoA:NAD+ oxidoreductase, EC 1.1.1.35
   NAD + (S)-3-Hydroxybutyryl-CoA <=> H+ + NADH + Acetoacetyl-CoA  (cytosol)
   Genes: contig_34_81391_80561

2. 3-Hydroxypropionyl-CoA hydro-lyase, EC 4.2.1.116
   3-Hydroxypropanoyl-CoA <=> H2O + Acrylyl-CoA  (cytosol)
   Genes: contig_34_82254_81502

3. (S)-3-Hydroxyhexadecanoyl-CoA:NAD+ oxidoreductase, EC 1.1.1.35
   NAD + (S)-3-Hydroxyhexadecanoyl-CoA <=> H+ + NADH + 3-Oxopalmitoyl-CoA  (cytosol)
   Genes: contig_34_81391_80561

4. (S)-3-Hydroxydodecanoyl-CoA:NAD+ oxidoreductase, EC 1.1.1.35
   NAD + (S)-3-Hydroxydodecanoyl-CoA <=> H+ + NADH + 3-Oxododecanoyl-CoA  (cytosol)
   Genes: contig_34_81391_80561

5. (S)-Hydroxydecanoyl-CoA:NAD+ oxidoreductase, EC 1.1.1.35
   NAD + (S)-Hydroxydecanoyl-CoA <=> H+ + NADH + 3-Oxodecanoyl-CoA  (cytosol)
   Genes: contig_34_81391_80561

6. (S)-Hydroxyoctanoyl-CoA:NAD+ oxidoreductase, EC 1.1.1.35
   NAD + (S)-Hydroxyoctanoyl-CoA <=> H+ + NADH + 3-Oxooctanoyl-CoA  (cytosol)
   Genes: contig_34_81391_80561

7. (S)-Hydroxyhexanoyl-CoA:NAD+ oxidoreductase, EC 1.1.1.35
   NAD + (S)-Hydroxyhexanoyl-CoA <=> H+ + NADH + 3-Oxohexanoyl-CoA  (cytosol)
   Genes: contig_34_81391_80561

8. 3alpha,7alpha,24-trihydroxy-5beta-cholestanoyl-CoA:NAD+ oxidoreductase, EC 1.1.1.35
   NAD + 3alpha,7alpha,24-Trihydroxy-5beta-cholestanoyl-CoA <=> H+ + NADH + 3alpha,7alpha-Dihydroxy-5beta-24-oxocholestanoyl-CoA  (cytosol)
   Genes: contig_34_81391_80561

9. 3alpha,7alpha,12alpha,24-tetrahydroxy-5beta-cholestanoyl-CoA:NAD+ oxidoreductase, EC 1.1.1.35
   NAD + 3alpha,7alpha,12alpha,24-Tetrahydroxy-5beta-cholestanoyl-CoA <=> H+ + NADH + 3alpha,7alpha,12alpha-Trihydroxy-5beta-24-oxocholestanoyl-CoA  (cytosol)
   Genes: contig_34_81391_80561

10. 3alpha,7alpha,12alpha,24-tetrahydroxy-5beta-cholestanoyl-CoA:NAD+ oxidoreductase, EC 1.1.1.35
   NAD + (24R,25R)-3alpha,7alpha,12alpha,24-Tetrahydroxy-5beta-cholestan-26- oyl-CoA <=> H+ + NADH + 3alpha,7alpha,12alpha-Trihydroxy-5beta-24-oxocholestanoyl-CoA  (cytosol)
   Genes: contig_34_81391_80561

11. (3S)-3-Hydroxyacyl-CoA:NAD+ oxidoreductase, EC 1.1.1.35
   NAD + (Hydroxymethylphenyl)succinyl-CoA <=> H+ + NADH + Benzoylsuccinyl-CoA  (cytosol)
   Genes: contig_34_81391_80561

12. (S)-3-hydroxyacyl-CoA:NAD+ oxidoreductase, EC 1.1.1.35
   H+ + NADH + 3-Oxoadipyl-CoA => NAD + (3S)-3-Hydroxyadipyl-CoA  (cytosol)
   Genes: contig_34_81391_80561

13. (3S)-3-Hydroxyacyl-CoA:NAD+ oxidoreductase, EC 1.1.1.35
   NAD + (S)-3-Hydroxyacyl-CoA <=> H+ + NADH + 3-Oxoacyl-CoA  (cytosol)
   Genes: contig_34_81391_80561

14. (S)-3-Hydroxytetradecanoyl-CoA:NAD+ oxidoreductase, EC 1.1.1.35
   H+ + NADH + 3-Oxotetradecanoyl-CoA => NAD + (S)-3-Hydroxytetradecanoyl-CoA  (cytosol)
   Genes: contig_34_81391_80561

15. rxn07680, EC 1.1.1.35
   NAD + 3-Hydroxy-OPC8-CoA <=> H+ + NADH + 3-Oxo-OPC8-CoA  (cytosol)
   Genes: contig_34_81391_80561

16. rxn07684, EC 1.1.1.35
   NAD + 3-Hydroxy-OPC6-CoA <=> H+ + NADH + 3-Oxo-OPC6-CoA  (cytosol)
   Genes: contig_34_81391_80561

17. rxn07688, EC 1.1.1.35
   NAD + 3-Hydroxy-OPC4-CoA <=> H+ + NADH + 3-Oxo-OPC4-CoA  (cytosol)
   Genes: contig_34_81391_80561

18. 3-hydroxy-5-methylhex-4-enoyl-CoA:NAD+ oxidoreductase, EC 1.1.1.35
   NAD + 3-Hydroxy-5-methylhex-4-enoyl-CoA <=> H+ + NADH + 5-Methyl-3-oxo-4-hexenoyl-CoA  (cytosol)
   Genes: contig_34_81391_80561

19. 3-hydroxyacyl-CoA dehydrogenase (3-oxooctadecanoyl-CoA), EC 1.1.1.35
   NAD + (S)-3-Hydroxyoctadecanoyl-CoA => H+ + NADH + 3-Oxostearoyl-CoA  (cytosol)
   Genes: contig_34_81391_80561

20. acyl-CoA oxidase (octadecanoyl-CoA), peroxisomal, EC 1.3.3.6
   H+ + O2 + strcoa => H2O2 + (2E)-Octadecenoyl-CoA  (cytosol)
   Genes: contig_26_28215_27127

21. acyl-CoA oxidase (hexadecanoyl-CoA), peroxisomal, EC 1.3.3.6
   O2 + Palmitoyl-CoA => H2O2 + (2E)-Hexadecenoyl-CoA  (cytosol)
   Genes: contig_26_28215_27127

22. acyl-CoA oxidase, EC 1.3.3.6
   O2 + Myristoyl-CoA => H2O2 + (2E)-Tetradecenoyl-CoA  (cytosol)
   Genes: contig_26_28215_27127

23. acyl-CoA oxidase (dodecanoyl-CoA), peroxisomal, EC 1.3.3.6
   O2 + Lauroyl-CoA => H2O2 + (2E)-Dodecenoyl-CoA  (cytosol)
   Genes: contig_26_28215_27127

24. acyl-CoA oxidase (decanoyl-CoA), peroxisomal, EC 1.3.3.6
   O2 + Decanoyl-CoA => H2O2 + (2E)-Decenoyl-CoA  (cytosol)
   Genes: contig_26_28215_27127

25. 3-Hydroxy-2-methylpropanoate:NAD+ oxidoreductase, EC 1.1.1.35
   NAD + (2R)-3-hydroxy-2-methylpropanoate <=> H+ + NADH + (2S)-2-methyl-3-oxopropanoate  (cytosol)
   Genes: contig_34_81391_80561